AGORA2 Citrobacter sp L17: Terpenoid backbone biosynthesis
Organism: Citrobacter sp L17
15 reactions and 9 genes.

reaction | equation | compartment | EC | gene rule | PMID
DXPS: 1-deoxy-D-xylulose 5-phosphate synthase | Glyceraldehyde 3-phosphate + H+ + Pyruvate -> CO2 + 1-deoxy-D-xylulose 5-phosphate | cytosol | 4.1.3.37 | B397_RS14125 | -
DXPRIr: 1-deoxy-D-xylulose reductoisomerase, reversible | 1-deoxy-D-xylulose 5-phosphate + H+ + NADPH <-> 2-C-methyl-D-erythritol 4-phosphate + NADP+ | cytosol | 1.1.1.267 | B397_RS19860 | -
MEPCT: 2-C-methyl-D-erythritol 4-phosphate cytidylyltransferase | 2-C-methyl-D-erythritol 4-phosphate + CTP + H+ -> 4-(cytidine 5-diphospho)-2-C-methyl-D-erythritol + Diphosphate | cytosol | 2.7.7.60 | B397_RS15635 | -
CDPMEK: 4-(cytidine 5-diphospho)-2-C-methyl-D-erythritol kinase | 4-(cytidine 5-diphospho)-2-C-methyl-D-erythritol + ATP -> 2-phospho-4-(cytidine 5-diphospho)-2-C-methyl-D-erythritol + ADP + H+ | cytosol | 2.7.1.148 | B397_RS17070 | -
MECDPS: 2-C-methyl-D-erythritol 2,4-cyclodiphosphate synthase | 2-phospho-4-(cytidine 5-diphospho)-2-C-methyl-D-erythritol -> 2-C-methyl-D-erythritol 2,4-cyclodiphosphate + CMP | cytosol | 4.6.1.12 | B397_RS15640 | -
MECDPDH2: 2C-methyl-D-erythritol 2,4 cyclodiphosphate dehydratase | 2-C-methyl-D-erythritol 2,4-cyclodiphosphate + NADH -> 1-hydroxy-2-methyl-2-(E)-butenyl 4-diphosphate + H2O + NAD+ | cytosol | 1.17.7.1 | B397_RS09055 | -
DMPPS: 1-hydroxy-2-methyl-2-(E)-butenyl 4-diphosphate reductase (dmpp) | 1-hydroxy-2-methyl-2-(E)-butenyl 4-diphosphate + H+ + NADH -> Dimethylallyl diphosphate + H2O + NAD+ | cytosol | 1.17.1.2 | B397_RS19170 | -
DMPPS2r: 4-hydroxy-3-methylbut-2-enyl diphosphate reductase (NADP), reversible | 1-hydroxy-2-methyl-2-(E)-butenyl 4-diphosphate + H+ + NADPH <-> Dimethylallyl diphosphate + H2O + NADP+ | cytosol | 1.17.1.2 | B397_RS19170 | -
IPDPS: 1-hydroxy-2-methyl-2-(E)-butenyl 4-diphosphate reductase (ipdp) | 1-hydroxy-2-methyl-2-(E)-butenyl 4-diphosphate + H+ + NADH -> H2O + Isopentenyl diphosphate + NAD+ | cytosol | 1.17.1.2 | B397_RS19170 | -
GGTT: geranylgeranyltranstransferase | 2-trans,6-trans,10-trans-geranylgeranyl diphosphate(3-) + Isopentenyl diphosphate -> all-trans-Pentaprenyl diphosphate + Diphosphate | cytosol | 2.5.1.81 | B397_RS0124150 | -
PPTT: trans-pentaprenyltranstransferase | Isopentenyl diphosphate + all-trans-Pentaprenyl diphosphate -> all-trans-Hexaprenyl diphosphate + Diphosphate | cytosol | 2.5.1.90 | B397_RS0124150 | -
HEXTT: trans-hexaprenyltranstransferase | all-trans-Hexaprenyl diphosphate + Isopentenyl diphosphate -> all-trans-Heptaprenyl diphosphate + Diphosphate | cytosol | 2.5.1.30 | B397_RS0124150 | -
HETT: all-trans-Heptaprenyltransferase | all-trans-Heptaprenyl diphosphate + Isopentenyl diphosphate -> all-trans-Octaprenyl diphosphate + Diphosphate | cytosol | 2.5.1.90 | B397_RS0124150 | -
IPDPS2: isopentenyl-diphosphateNAD(P)+ oxidoreductase | 1-hydroxy-2-methyl-2-(E)-butenyl 4-diphosphate + H+ + NADPH -> H2O + Isopentenyl diphosphate + NADP+ | cytosol | 1.17.1.2 | B397_RS19170 | -
SDPNPT: solanesyl-diphosphate:4-hydroxybenzoate nonaprenyltransferase | 4-hydroxybenzoate + all-trans-Nonaprenyl diphosphate; solanesyl diphosphate <-> Nonaprenyl-4-hydroxybenzoate + Diphosphate | cytosol | - | B397_RS11245 | -

Genes: B397_RS17070, B397_RS19170, B397_RS19860, B397_RS14125, B397_RS0124150, B397_RS09055, B397_RS15640, B397_RS15635, B397_RS11245